Cardiolipin Biosynthesis CL(i-13:0/a-25:0/18:2(9Z,11Z)/i-17:0) (SMP0056571, PW057489)

Organism: Homo sapiens
Category: Metabolite Pathway / Disease

Description:
Cardiolipin (CL) is an important component of the inner mitochondrial membrane where it constitutes about 20% of the total lipid composition. It is essential for the optimal function of numerous enzymes that are involved in mitochondrial energy metabolism. (Wikipedia) Cardiolipin biosynthesis occurs mainly in the mitochondria, but there also exists an alternative synthesis route for CDP-diacylglycerol that takes place in the endoplasmic reticulum. This second route may supplement this pathway. All membrane-localized enzymes are coloured dark green in the image. First, dihydroxyacetone phosphate (or glycerone phosphate) from glycolysis is used by the cytosolic enzyme glycerol-3-phosphate dehydrogenase [NAD(+)] to synthesize sn-glycerol 3-phosphate. Second, the mitochondrial outer membrane enzyme glycerol-3-phosphate acyltransferase esterifies an acyl-group to the sn-1 position of sn-glycerol 3-phosphate to form 1-acyl-sn-glycerol 3-phosphate (lysophosphatidic acid or LPA). Third, the enzyme 1-acyl-sn-glycerol-3-phosphate acyltransferase converts LPA into phosphatidic acid (PA or 1,2-diacyl-sn-glycerol 3-phosphate) by esterifying an acyl-group to the sn-2 position of the glycerol backbone. PA is then transferred to the inner mitochondrial membrane to continue cardiolipin synthesis. Fourth, magnesium-dependent phosphatidate cytidylyltransferase catalyzes the conversion of PA into CDP-diacylglycerol. Fifth, CDP-diacylglycerol--glycerol-3-phosphate 3-phosphatidyltransferase synthesizes phosphatidylglycerophosphate (PGP). Sixth, phosphatidylglycerophosphatase and protein-tyrosine phosphatase dephosphorylates PGP to form phosphatidylglycerol (PG). Last, cardiolipin synthase catalyzes the synthesis of cardiolipin by transferring a phosphatidyl group from a second CDP-diacylglycerol to PG. It requires a divalent metal cation cofactor. Newly synthesized cardiolipins undergo remodeling, a process carried out by the enzyme tafazzin. A mutated tafazzin gene disrupts this post-synthetic remodeling and causes Barth syndrome (BTHS), an X-linked human disease (PMID: 16973164). BTHS patients seem to lack acyl specificity and consequently, many potential cardiolipin species can exist (PMID: 16226238).

Proteins:
Phosphatidate cytidylyltransferase 2 (CDS2, O95674); Cardiolipin synthase (CRLS1, Q9UJA2); CDP-diacylglycerol--glycerol-3-phosphate 3-phosphatidyltransferase, mitochondrial (PGS1, Q32NB8); Glycerol-3-phosphate acyltransferase 1, mitochondrial (GPAM, Q9HCL2); Glycerol-3-phosphate dehydrogenase [NAD(+)], cytoplasmic (GPD1, P21695); Phosphatidylglycerophosphatase and protein-tyrosine phosphatase 1 (PTPMT1, Q8WUK0); 1-acyl-sn-glycerol-3-phosphate acyltransferase epsilon (AGPAT5, Q9NUQ2)

Metabolites:
Anteisopentacosanoyl-CoA; CDP-DG(18:2(9Z,11Z)/i-17:0); CDP-DG(i-13:0/a-25:0); CL(i-13:0/a-25:0/18:2(9Z,11Z)/i-17:0); Coenzyme A; Cytidine monophosphate; Cytidine triphosphate; Dihydroxyacetone phosphate; Glycerol 3-phosphate; Hydrogen Ion; Isotridecanoyl-CoA; LPA(i-13:0/0:0); NAD; NADH; PA(i-13:0/a-25:0); PG(i-13:0/a-25:0); PGP(i-13:0/a-25:0); Phosphate; Pyrophosphate; Water

Steps:
1. NADH + Dihydroxyacetone phosphate + Hydrogen Ion => NAD + Glycerol 3-phosphate; catalyst: Glycerol-3-phosphate dehydrogenase [NAD(+)], cytoplasmic (GPD1)
2. Isotridecanoyl-CoA + Glycerol 3-phosphate => Coenzyme A + LPA(i-13:0/0:0); catalyst: Glycerol-3-phosphate acyltransferase 1, mitochondrial (GPAM)
3. LPA(i-13:0/0:0) + Anteisopentacosanoyl-CoA => Coenzyme A + PA(i-13:0/a-25:0); catalyst: 1-acyl-sn-glycerol-3-phosphate acyltransferase epsilon (AGPAT5)
4. Cytidine triphosphate + PA(i-13:0/a-25:0) => CDP-DG(i-13:0/a-25:0) + Pyrophosphate; catalyst: Phosphatidate cytidylyltransferase 2 (CDS2); EC 2.7.7.41
5. CDP-DG(i-13:0/a-25:0) + Glycerol 3-phosphate => Cytidine monophosphate + PGP(i-13:0/a-25:0); catalyst: CDP-diacylglycerol--glycerol-3-phosphate 3-phosphatidyltransferase, mitochondrial (PGS1); EC 2.7.8.5
6. Water + PGP(i-13:0/a-25:0) => PG(i-13:0/a-25:0) + Phosphate; catalyst: Phosphatidylglycerophosphatase and protein-tyrosine phosphatase 1 (PTPMT1)
7. CDP-DG(18:2(9Z,11Z)/i-17:0) + PG(i-13:0/a-25:0) => Cytidine monophosphate + CL(i-13:0/a-25:0/18:2(9Z,11Z)/i-17:0); catalyst: Cardiolipin synthase (CRLS1)

Linked pathways:
Glycolysis via Dihydroxyacetone phosphate

References:
PMID 16678169, PMID 21173190, PMID 22409430, PMID 18238778, PMID 16460752, PMID 24549054, PMID 7772607, PMID 14702039, PMID 17974005